One subsystem of Path2Models BMID000000142630, a genome-scale metabolic model of Bacillus subtilis subsp. natto (strain BEST195): 1 reaction and 1 gene.
The model assigns no subsystems; reactions are grouped by the KEGG pathway of their KEGG reaction, so a group may be only a fragment of its pathway. Arrows are two-way because the pipeline did not curate directions.

1. sedoheptulose-7-phosphate:D-glyceraldehyde-3-phosphate glycolaldehydetransferase, EC 2.2.1.-, 2.2.1.1
   sedoheptulose 7-phosphate(2-) + 1-deoxy-1-imino-D-erythrose 4-phosphate <-> 3-amino-3-deoxy-D-fructose 6-phosphate + D-ribose 5-phosphate  (intracellular)
   Genes: BSNT_02960

Subsystem: Biosynthesis of ansamycins